1383068.3 (emmamglass/Bacterial_Pathogens_GENRE_Database): Nitrogen metabolism
Organism: Campylobacter jejuni subsp. jejuni 00-2544
8 reactions and 16 genes.
The model file names no subsystems; reactions are grouped by the subsystem or pathway that their identifiers have in BiGG, VMH, KEGG or MetaCyc, so a group may be only a fragment of its pathway.
The model names genes by KEGG entries, such as mae:Maeo_0506. These are probably homologs, not this organism's own genes.

1. reduced ferredoxin:dinitrogen oxidoreductase (ATP-hydrolysing) (rxn06874_c), EC 1.18.6.1
   N2 + 8 Reducedferredoxin + 16 H2O + 16 ATP ⇌ 16 Phosphate + 2 NH3 + 8 Oxidizedferredoxin + H2 + 16 ADP + 6 H+  (cytosol)
   Genes: mae:Maeo_0506 or ctyk:CTK_C16040

2. ammonia:ferricytochrome-c oxidoreductase (rxn03978_c), EC 1.7.2.2
   6 Cytochrome c3+ + 2 H2O + NH3 ⇌ Nitrite + 6 Cytochrome c2+ + 7 H+  (cytosol)
   Genes: cje:Cj1357c or cju:C8J_1276

3. ammonium-hydroxide:NADP+ oxidoreductase (rxn14028_c), EC 1.7.1.4
   3 NADH + 4 H+ + Nitrite → NH4OH + H2O + 3 NAD  (cytosol)
   Genes: splu:LK06_009210 or aprs:BI364_15200

4. nitrite:acceptor oxidoreductase (rxn14358_c), EC 1.7.99.4
   H2O + Nitrite + A ⇌ Nitrate + AH2  (cytosol)
   Genes: cju:C8J_0734 or cje:Cj0780 or sun:SUN_0302

5. Nitrous-Oxide:Ferricytochrome-C Oxidoreductase (rxn05801_c), EC 1.7.2.5
   2 NO + AH2 ⇌ Nitrous oxide + H2O + A  (cytosol)
   Genes: pphr:APZ00_11670 or bwe:BcerKBAB4_0538

6. ethylnitronate:oxygen 2-oxidoreductase (nitrite-forming) (rxn14250_c), EC 1.13.12.16
   Ethylnitronate + O2 + H+ + FMNH2 ⇌ H2O + FMN + Acetaldehyde + Nitrite  (cytosol)
   Genes: cje:Cj1270c

7. ATP:carbamate phosphotransferase (rxn01016_c), EC 2.7.2.2
   Carbamate + ATP ⇌ ADP + Carbamoylphosphate  (cytosol)
   Genes: haxi:HAALTHF_04080n or cjej:N564_00263 or cje:Cj1494c

8. Nitrile aminohydrolase (rxn00388_c), EC 3.5.5.1, 3.5.5.2, 3.5.5.5
   R-CN + 2 H2O ⇌ NH3 + Carboxylic acid  (cytosol)
   Genes: cji:CJSA_0999